376_genome (pavan-kumar-s/community_modelling): trehalose degradation VI (periplasmic)
Organism: an organism or community that the file does not name
5 reactions and 5 genes.

- H2O + TRHL => 2 D-Glucose in the cytosol. alpha,alpha-Trehalose glucohydrolase (EC 3.2.1.28), encoded by NODE_1_1451733_1449964.
- D-Glucose <=> beta-D-Glucose in the cytosol. D-glucose 1-epimerase (EC 5.1.3.3), encoded by NODE_1_1033748_1034875 or NODE_2_2566_3687 or NODE_2_8764_9900 or NODE_8_146051_147160.
- beta D-Galactose <=> Galactose in the cytosol. aldose-1-epimerase (EC 5.1.3.3), encoded by NODE_1_1033748_1034875 or NODE_2_2566_3687 or NODE_2_8764_9900 or NODE_8_146051_147160.
- H2O + TRHL => 2 ALPHA-D-GLUCOSE in the cytosol. R06103 (EC 3.2.1.28), encoded by NODE_1_1451733_1449964.
- H2O + TRHL => 2 beta-D-Glucose in the cytosol. Trehalase (EC 3.2.1.28), encoded by NODE_1_1451733_1449964.

Genes: NODE_1_1451733_1449964, NODE_1_1033748_1034875, NODE_2_2566_3687, NODE_2_8764_9900, NODE_8_146051_147160